One subsystem of AGORA2 Succiniclasticum ruminis DSM 9236, a genome-scale metabolic model of Succiniclasticum ruminis DSM 9236, version 2.01: 11 reactions and 8 genes.

1. 3,4-Dihydroxy-2-butanone-4-phosphate synthase, EC 4.1.99.12
   D-ribulose 5-phosphate(2-) -> 3,4-dihydroxy-2-butanone 4-phosphate + Formate + H+  (cytosol)
   Genes: BM159_RS10280 and BM159_RS10280

2. riboflavin synthase, EC 2.5.1.9
   4-(1-D-Ribitylamino)-5-aminouracil + 3,4-dihydroxy-2-butanone 4-phosphate -> 6,7-Dimethyl-8-(1-D-ribityl)lumazine + 2 H2O + phosphate  (cytosol)
   Genes: BM159_RS10285

3. riboflavin synthase, EC 2.5.1.9
   2 6,7-Dimethyl-8-(1-D-ribityl)lumazine -> 4-(1-D-Ribitylamino)-5-aminouracil + Riboflavin  (cytosol)
   Genes: BM159_RS10275

4. Riboflavin Kinase, EC 2.7.1.26
   ATP + Riboflavin -> ADP + FMN + H+  (cytosol)
   Genes: BM159_RS02415 and BM159_RS02415

5. FMN Adenylyltransferase, EC 2.7.7.2
   ATP + FMN + H+ -> FAD + Diphosphate  (cytosol)
   Genes: BM159_RS02415 and BM159_RS02415

6. GTP cyclohydrolase II, EC 3.5.4.25
   GTP + 3 H2O -> 2,5-Diamino-6-hydroxy-4-(5-phosphoribosylamino)-pyrimidine + Formate + 2 H+ + Diphosphate  (cytosol)
   Genes: BM159_RS10280

7. diaminohydroxyphosphoribosylaminopyrimidine deaminase, EC 3.5.4.26
   2,5-Diamino-6-hydroxy-4-(5-phosphoribosylamino)-pyrimidine + H2O + H+ -> 5-Amino-6-(5-phosphoribosylamino)uracil + Ammonium  (cytosol)
   Genes: BM159_RS10270 and BM159_RS10270

8. 5-amino-6-(5-phosphoribosylamino)uracil reductase, EC 1.1.1.193
   5-Amino-6-(5-phosphoribosylamino)uracil + H+ + NADPH -> 5-Amino-6-(5-phosphoribitylamino)uracil + NADP+  (cytosol)
   Genes: BM159_RS10270

9. pyrimidine phosphatase, EC 3.1.3.-
   5-Amino-6-(5-phosphoribitylamino)uracil + H2O -> 4-(1-D-Ribitylamino)-5-aminouracil + phosphate  (cytosol)

10. GTP diphosphokinase, EC 2.7.6.5
   ATP + GTP -> AMP + Guanosine 3-diphosphate 5-triphosphate + H+  (cytosol)
   Genes: BM159_RS05020

11. 5-Nucleotidase (dTMP), EC 3.1.3.35, 3.1.3.5, 3.1.3.89
   H2O + NMN -> phosphate + N-Ribosylnicotinamide  (cytosol)
   Genes: BM159_RS02095 or BM159_RS09190

Genes: BM159_RS10270, BM159_RS10280, BM159_RS02415, BM159_RS05020, BM159_RS02095, BM159_RS09190, BM159_RS10285, BM159_RS10275

Subsystem: Vitamin B2 metabolism